Glycine, serine and threonine metabolism in an organism or community that the file does not name
Subsystem of Vibrionaceae_NWS_MAG_00017__testmultiplegenomes_RAST_fbamodel_SEED_model (TheMEMOLab/SalmonMicrobialGenomeAtlas_SMGA), a genome-scale metabolic model of an organism or community that the file does not name. It holds 19 reactions and 33 genes.
The model file names no subsystems; reactions are grouped by the subsystem or pathway that their identifiers have in BiGG, VMH, KEGG or MetaCyc, so a group may be only a fragment of its pathway.

- ATP + L-Aspartate ⇌ ADP + 4-Phospho-L-aspartate in the cytosol_0. ATP:L-aspartate 4-phosphotransferase (EC 2.7.2.4), encoded by Vibrionaceae_NWS_MAG_00017__testmultiplegenomes.RAST.CDS.993 or (Vibrionaceae_NWS_MAG_00017__testmultiplegenomes.RAST.CDS.394 or Vibrionaceae_NWS_MAG_00017__testmultiplegenomes.RAST.CDS.1841 or Vibrionaceae_NWS_MAG_00017__testmultiplegenomes.RAST.CDS.1126 or Vibrionaceae_NWS_MAG_00017__testmultiplegenomes.RAST.CDS.1840).
- NADPH + H+ + 4-Phospho-L-aspartate → NADP + Phosphate + L-Aspartate4-semialdehyde in the cytosol_0. L-Aspartate-4-semialdehyde:NADP+ oxidoreductase (phosphorylating) (EC 1.2.1.11), encoded by Vibrionaceae_NWS_MAG_00017__testmultiplegenomes.RAST.CDS.495 or Vibrionaceae_NWS_MAG_00017__testmultiplegenomes.RAST.CDS.2490 or Vibrionaceae_NWS_MAG_00017__testmultiplegenomes.RAST.CDS.2374.
- NAD + L-Homoserine ⇌ NADH + H+ + L-Aspartate4-semialdehyde in the cytosol_0. L-Homoserine:NAD+ oxidoreductase (EC 1.1.1.3), encoded by Vibrionaceae_NWS_MAG_00017__testmultiplegenomes.RAST.CDS.1841 or Vibrionaceae_NWS_MAG_00017__testmultiplegenomes.RAST.CDS.1840 or Vibrionaceae_NWS_MAG_00017__testmultiplegenomes.RAST.CDS.394.
- NADP + L-Homoserine ⇌ NADPH + H+ + L-Aspartate4-semialdehyde in the cytosol_0. L-Homoserine:NADP+ oxidoreductase (EC 1.1.1.3), encoded by Vibrionaceae_NWS_MAG_00017__testmultiplegenomes.RAST.CDS.1840 or Vibrionaceae_NWS_MAG_00017__testmultiplegenomes.RAST.CDS.1841 or Vibrionaceae_NWS_MAG_00017__testmultiplegenomes.RAST.CDS.394.
- H2O + O2 + Aminoacetone → NH3 + H2O2 + 2-Oxopropanal in the cytosol_0. Aminoacetone:oxygen oxidoreductase(deaminating)(flavin-containing) (EC 1.4.3.21, 1.4.3.4), encoded by Vibrionaceae_NWS_MAG_00017__testmultiplegenomes.RAST.CDS.803 or Vibrionaceae_NWS_MAG_00017__testmultiplegenomes.RAST.CDS.3243.
- ATP + L-Homoserine → ADP + H+ + O-Phospho-L-homoserine in the cytosol_0. ATP:L-homoserine O-phosphotransferase (EC 2.7.1.39), encoded by Vibrionaceae_NWS_MAG_00017__testmultiplegenomes.RAST.CDS.1839.
- H2O + O-Phospho-L-homoserine → Phosphate + L-Threonine in the cytosol_0. O phospho L homoserine phosphate lyase adding waterL threonine forming (EC 4.2.3.1, 4.2.99.2), encoded by Vibrionaceae_NWS_MAG_00017__testmultiplegenomes.RAST.CDS.1838.
- L-Threonine → NH3 + 2-Oxobutyrate in the cytosol_0. L threonine ammonia lyase 2 oxobutanoate forming (EC 4.3.1.19), encoded by Vibrionaceae_NWS_MAG_00017__testmultiplegenomes.RAST.CDS.1111.
- H2O + phosphoserine → Phosphate + L-Serine in the cytosol_0. O phospho L serine phosphohydrolase (EC 3.1.3.3), encoded by Vibrionaceae_NWS_MAG_00017__testmultiplegenomes.RAST.CDS.2476.
- L-Serine → NH3 + Pyruvate in the cytosol_0. L-serine ammonia-lyase (EC 4.2.1.13, 4.3.1.17, 4.3.1.19), encoded by (Vibrionaceae_NWS_MAG_00017__testmultiplegenomes.RAST.CDS.1467 and Vibrionaceae_NWS_MAG_00017__testmultiplegenomes.RAST.CDS.1467) or Vibrionaceae_NWS_MAG_00017__testmultiplegenomes.RAST.CDS.1111.
- Pyruvate + L-Serine ⇌ L-Alanine + Hydroxypyruvate in the cytosol_0. L-Serine:pyruvate aminotransferase (EC 2.6.1.51), encoded by Vibrionaceae_NWS_MAG_00017__testmultiplegenomes.RAST.CDS.1797.
- H2O + Glycine + 5-10-Methylenetetrahydrofolate ⇌ L-Serine + Tetrahydrofolate in the cytosol_0. 5,10-Methylenetetrahydrofolate:glycine hydroxymethyltransferase (EC 2.1.2.1), encoded by Vibrionaceae_NWS_MAG_00017__testmultiplegenomes.RAST.CDS.2412 or Vibrionaceae_NWS_MAG_00017__testmultiplegenomes.RAST.CDS.1677.
- L-Serine + Indoleglycerol phosphate → H2O + L-Tryptophan + Glyceraldehyde3-phosphate in the cytosol_0. L serine hydro lyase adding 1 C indol 3 ylglycerol 3 phosphate L tryptophan and glyceraldehyde 3 phosphate forming (EC 4.2.1.20), encoded by (Vibrionaceae_NWS_MAG_00017__testmultiplegenomes.RAST.CDS.205 or Vibrionaceae_NWS_MAG_00017__testmultiplegenomes.RAST.CDS.1972) and Vibrionaceae_NWS_MAG_00017__testmultiplegenomes.RAST.CDS.204.
- Tetrahydrofolate + S-Aminomethyldihydrolipoylprotein → NH3 + 5-10-Methylenetetrahydrofolate + Dihydrolipolprotein in the cytosol_0. S aminomethyldihydrolipoylprotein 6S tetrahydrofolate aminomethyltransferase ammonia forming (EC 2.1.2.10), encoded by Vibrionaceae_NWS_MAG_00017__testmultiplegenomes.RAST.CDS.2948 and Vibrionaceae_NWS_MAG_00017__testmultiplegenomes.RAST.CDS.1894.
- Glycine + H+ + Lipoylprotein → CO2 + S-Aminomethyldihydrolipoylprotein in the cytosol_0. glycine lipoylprotein oxidoreductase decarboxylating and acceptor aminomethylating (EC 1.4.4.2), encoded by Vibrionaceae_NWS_MAG_00017__testmultiplegenomes.RAST.CDS.2949.
- NAD + 3-Phosphoglycerate ⇌ NADH + H+ + 3-Phosphonooxypyruvate in the cytosol_0. 3-Phospho-D-glycerate:NAD+ 2-oxidoreductase (EC 1.1.1.95), encoded by Vibrionaceae_NWS_MAG_00017__testmultiplegenomes.RAST.CDS.2607 or Vibrionaceae_NWS_MAG_00017__testmultiplegenomes.RAST.CDS.1296 or Vibrionaceae_NWS_MAG_00017__testmultiplegenomes.RAST.CDS.1902.
- 2-Oxoglutarate + phosphoserine ⇌ L-Glutamate + 3-Phosphonooxypyruvate in the cytosol_0. 3-Phosphoserine:2-oxoglutarate aminotransferase (EC 2.6.1.52), encoded by Vibrionaceae_NWS_MAG_00017__testmultiplegenomes.RAST.CDS.936.
- NAD + Choline ⇌ NADH + H+ + Betaine aldehyde in the cytosol_0. choline dehydrogenase (EC 1.1.1.1), encoded by Vibrionaceae_NWS_MAG_00017__testmultiplegenomes.RAST.CDS.2425 or Vibrionaceae_NWS_MAG_00017__testmultiplegenomes.RAST.CDS.2833 or Vibrionaceae_NWS_MAG_00017__testmultiplegenomes.RAST.CDS.1199 or Vibrionaceae_NWS_MAG_00017__testmultiplegenomes.RAST.CDS.2823 or Vibrionaceae_NWS_MAG_00017__testmultiplegenomes.RAST.CDS.2457.
- Succinyl-CoA + Glycine + H+ → CO2 + CoA + 5-Aminolevulinate in the cytosol_0. Succinyl-CoA:glycine C-succinyl-transferase(decarboxylating) (EC 2.3.1.37), encoded by unknown gene.